Metabolic pathways - Aristolochia californica (part 8 of 8)
KEGG pathway acak01100
Organism: Aristolochia californica (Eukaryotes > Plants > other Core angiosperms > Birthwort family)
Derived from the reference map by orthology, which does not show that the pathway is active here.
Only part of this genome's gene assignments is listed here.

[Further reactions]
* Nicotinamide-beta-riboside <=> Nicotinamide. Nicotinamide-beta-riboside + H2O <=> Nicotinamide + D-Ribose (R01273, EC 3.2.2.3). Catalysed by uridine nucleosidase: 137946084, 137956643, 137958908.
* 2-Oxosuccinamate <=> Oxaloacetate. 2-Oxosuccinamate + H2O <=> Oxaloacetate + Ammonia (R00348, EC 3.5.1.3). Catalysed by omega-amidase: 137959037.
* Phenyllactate <=> Phenylpyruvate. Phenyllactate + NAD+ <=> Phenylpyruvate + NADH + H+ (R01370, EC 1.1.1.237). Catalysed by hydroxyphenylpyruvate reductase: 137945320.
* Phenyllactate <=> Phenylpyruvate. Phenyllactate + NADP+ <=> Phenylpyruvate + NADPH + H+ (R01371, EC 1.1.1.237). Catalysed by hydroxyphenylpyruvate reductase: 137945320.
* Acyl-[acyl-carrier protein] <=> trans-2,3-Dehydroacyl-[acyl-carrier protein]. Acyl-[acyl-carrier protein] + NADP+ <=> trans-2,3-Dehydroacyl-[acyl-carrier protein] + NADPH + H+ (R01404, EC 1.3.1.10, 1.3.1.-). Catalysed by enoyl-[acyl-carrier protein] reductase I: 137956136; mitochondrial enoyl-[acyl-carrier protein] reductase / trans-2-enoyl-CoA reductase: 137966496.
* 1,4-beta-D-Xylan <=> D-Xylose. D-Xylose + 1,4-beta-D-Xylan <=> 1,4-beta-D-Xylan + H2O (R01433, EC 3.2.1.37). Catalysed by xylan 1,4-beta-xylosidase: 137944497, 137953369.
* alpha-D-Xylose 1-phosphate <=> UDP-D-xylose. UTP + alpha-D-Xylose 1-phosphate <=> Diphosphate + UDP-D-xylose (R01471, EC 2.7.7.64). Catalysed by UDP-sugar pyrophosphorylase: 137955660.
* Deoxycytidine <=> dCMP. dCMP + H2O <=> Deoxycytidine + Orthophosphate (R01664, EC 3.1.3.5). Catalysed by 5'/3'-nucleotidase: 137946024.
* Butanoic acid <=> Butanoyl-CoA. ATP + Butanoic acid + CoA <=> AMP + Diphosphate + Butanoyl-CoA (R01176, EC 6.2.1.2). Catalysed by acetate/butyrate---CoA ligase: 137955437.
* Pyridoxal <=> Pyridoxine. Pyridoxine + NADP+ <=> Pyridoxal + NADPH + H+ (R01708, EC 1.1.1.65). Catalysed by pyridoxine 4-dehydrogenase: 137948656.
* Pyridoxal <=> Pyridoxamine. Pyridoxamine + H2O + Oxygen <=> Pyridoxal + Ammonia + Hydrogen peroxide (R01710, EC 1.4.3.5). Catalysed by pyridoxamine 5'-phosphate oxidase: 137948893.
* Pyridoxal <=> Pyridoxine. Pyridoxine + Oxygen <=> Pyridoxal + Hydrogen peroxide (R01711, EC 1.4.3.5). Catalysed by pyridoxamine 5'-phosphate oxidase: 137948893.
* ADP-ribose <=> alpha-D-Ribose 1-phosphate. ADP-ribose + H2O <=> alpha-D-Ribose 1-phosphate + AMP (R01885, EC 3.6.1.21). Catalysed by ADP-sugar diphosphatase: 137934357.
* D-Glucosamine <=> D-Glucosamine 6-phosphate. ATP + D-Glucosamine <=> ADP + D-Glucosamine 6-phosphate (R01961, EC 2.7.1.1). Catalysed by hexokinase: 137936130, 137953470, 137955753.
* Imidazole-4-acetaldehyde <=> Imidazole-4-acetate. Imidazole-4-acetaldehyde + NAD+ + H2O <=> Imidazole-4-acetate + NADH + H+ (R04065, EC 1.2.1.3). Catalysed by aldehyde dehydrogenase (NAD+): 137940371, 137958842; aldehyde dehydrogenase family 7 member A1: 137960103.
* 5alpha-Pregnane-3,20-dione <=> Progesterone. 5alpha-Pregnane-3,20-dione + NADP+ <=> Progesterone + NADPH + H+ (R02208, EC 1.3.1.22). Catalysed by 3-oxo-5-alpha-steroid 4-dehydrogenase 3 / polyprenol reductase: 137934525.
* Arachidonate <=> Phosphatidylcholine. Phosphatidylcholine + H2O <=> 1-Acyl-sn-glycero-3-phosphocholine + Arachidonate (R01317, EC 3.1.1.4). Catalysed by secretory phospholipase A2: 137956325.
* Nicotinamide-beta-riboside <=> Nicotinamide D-ribonucleotide. Nicotinamide D-ribonucleotide + H2O <=> Nicotinamide-beta-riboside + Orthophosphate (R02323, EC 3.1.3.5). Catalysed by 5'/3'-nucleotidase: 137946024.
* Nicotinamide D-ribonucleotide <=> NAD+. ATP + Nicotinamide D-ribonucleotide <=> Diphosphate + NAD+ (R00137, EC 2.7.7.1, 2.7.7.18). Catalysed by nicotinamide mononucleotide adenylyltransferase: 137936006.
* Deoxyuridine <=> dUMP. ATP + Deoxyuridine <=> ADP + dUMP (R02099, EC 2.7.1.21). Catalysed by thymidine kinase: 137965923.
* Deoxyuridine <=> dUMP. dUMP + H2O <=> Deoxyuridine + Orthophosphate (R02102, EC 3.1.3.5). Catalysed by 5'/3'-nucleotidase: 137946024.
* Cinnamaldehyde <=> Cinnamoyl-CoA. Cinnamaldehyde + CoA + NADP+ <=> Cinnamoyl-CoA + NADPH + H+ (R02506, EC 1.2.1.44). Catalysed by cinnamoyl-CoA reductase: 137936279.
* Cinnamoyl-CoA <=> trans-Cinnamate. ATP + trans-Cinnamate + CoA <=> AMP + Diphosphate + Cinnamoyl-CoA (R02255, EC 6.2.1.12). Catalysed by 4-coumarate--CoA ligase: 137957969.
* (R)-S-Lactoylglutathione <=> Methylglyoxal. (R)-S-Lactoylglutathione <=> Glutathione + Methylglyoxal (R02530, EC 4.4.1.5). Catalysed by lactoylglutathione lyase: 137941269.
* Prostaglandin E2 <=> Prostaglandin H2. Prostaglandin H2 <=> Prostaglandin E2 (R02265, EC 5.3.99.3). Catalysed by microsomal prostaglandin-E synthase 2: 137939172.
* N-Trimethyl-2-aminoethylphosphonate <=> CMP-N-trimethyl-2-aminoethylphosphonate. CTP + N-Trimethyl-2-aminoethylphosphonate <=> Diphosphate + CMP-N-trimethyl-2-aminoethylphosphonate (R02590, EC 2.7.7.15). Catalysed by choline-phosphate cytidylyltransferase: 137933953, 137948262, 137951584, 137953727.
* beta-D-Fructose 2,6-bisphosphate <=> beta-D-Fructose 6-phosphate. beta-D-Fructose 2,6-bisphosphate + H2O <=> beta-D-Fructose 6-phosphate + Orthophosphate (R02731, EC 3.1.3.46). Catalysed by 6-phosphofructo-2-kinase / fructose-2,6-biphosphatase 3: 137965812.
* beta-D-Fructose 6-phosphate <=> alpha-D-Glucose 6-phosphate. alpha-D-Glucose 6-phosphate <=> beta-D-Fructose 6-phosphate (R02740, EC 5.3.1.9). Catalysed by glucose-6-phosphate isomerase: 137941661.
* 2-Deoxy-D-ribose 5-phosphate <=> Deoxyribose. 2-Deoxy-D-ribose 5-phosphate + ADP <=> Deoxyribose + ATP (R02750, EC 2.7.1.15). Catalysed by ribokinase: 137962359.
* 3-Oxoacyl-[acyl-carrier protein] <=> (3R)-3-Hydroxyacyl-[acyl-carrier protein]. (3R)-3-Hydroxyacyl-[acyl-carrier protein] + NADP+ <=> 3-Oxoacyl-[acyl-carrier protein] + NADPH + H+ (R02767, EC 1.1.1.100). Catalysed by 3-oxoacyl-[acyl-carrier protein] reductase: 137962938.
* (3R)-3-Hydroxyacyl-[acyl-carrier protein] <=> trans-2,3-Dehydroacyl-[acyl-carrier protein]. (3R)-3-Hydroxyacyl-[acyl-carrier protein] <=> trans-2,3-Dehydroacyl-[acyl-carrier protein] + H2O (R10208, EC 4.2.1.59). Catalysed by 3-hydroxyacyl-[acyl-carrier-protein] dehydratase: 137952296.
* UDPMurNAc(oyl-L-Ala-D-gamma-Glu-L-Lys-D-Ala-D-Ala) <=> MurAc(oyl-L-Ala-D-gamma-Glu-L-Lys-D-Ala-D-Ala)-diphospho-undecaprenol. UDPMurNAc(oyl-L-Ala-D-gamma-Glu-L-Lys-D-Ala-D-Ala) + di-trans,poly-cis-Undecaprenyl phosphate <=> UMP + MurAc(oyl-L-Ala-D-gamma-Glu-L-Lys-D-Ala-D-Ala)-diphospho-undecaprenol (R05629, EC 2.7.8.13). Catalysed by phospho-N-acetylmuramoyl-pentapeptide-transferase: 137963525.
* MurAc(oyl-L-Ala-D-gamma-Glu-L-Lys-D-Ala-D-Ala)-diphospho-undecaprenol <=> Undecaprenyl-diphospho-N-acetylmuramoyl-(N-acetylglucosamine)-L-alanyl-gamma-D-glutamyl-L-lysyl-D-alanyl-D-alanine. MurAc(oyl-L-Ala-D-gamma-Glu-L-Lys-D-Ala-D-Ala)-diphospho-undecaprenol + UDP-N-acetyl-alpha-D-glucosamine <=> Undecaprenyl-diphospho-N-acetylmuramoyl-(N-acetylglucosamine)-L-alanyl-gamma-D-glutamyl-L-lysyl-D-alanyl-D-alanine + UDP (R05662, EC 2.4.1.227). Catalysed by UDP-N-acetylglucosamine--N-acetylmuramyl-(pentapeptide) pyrophosphoryl-undecaprenol N-acetylglucosamine transferase: 137936441.
* XTP <=> Xanthosine 5'-phosphate. XTP + H2O <=> Xanthosine 5'-phosphate + Diphosphate (R02720, EC 3.6.1.66). Catalysed by XTP/dITP diphosphohydrolase: 137962137.
* Tropine <=> Tropinone. Tropine + NADP+ <=> Tropinone + NADPH + H+ (R02832, EC 1.1.1.206). Catalysed by tropinone reductase I: 137935123.
* Leukotriene B4 <=> Leukotriene A4. Leukotriene A4 + H2O <=> Leukotriene B4 (R03057, EC 3.3.2.6). Catalysed by leukotriene-A4 hydrolase: 137965696.
* 3-Mercaptolactate <=> Mercaptopyruvate. 3-Mercaptolactate + NAD+ <=> Mercaptopyruvate + NADH + H+ (R03104, EC 1.1.1.27). Catalysed by L-lactate dehydrogenase: 137933966.
* 4-Trimethylammoniobutanal <=> 4-Trimethylammoniobutanoate. 4-Trimethylammoniobutanal + NAD+ + H2O <=> 4-Trimethylammoniobutanoate + NADH + H+ (R03283, EC 1.2.1.3). Catalysed by aldehyde dehydrogenase (NAD+): 137940371, 137958842; aldehyde dehydrogenase family 7 member A1: 137960103.
* (R)-3-(4-Hydroxyphenyl)lactate <=> 3-(4-Hydroxyphenyl)pyruvate. (R)-3-(4-Hydroxyphenyl)lactate + NAD+ <=> 3-(4-Hydroxyphenyl)pyruvate + NADH + H+ (R03337, EC 1.1.1.237). Catalysed by hydroxyphenylpyruvate reductase: 137945320.
* (R)-3-(4-Hydroxyphenyl)lactate <=> 3-(4-Hydroxyphenyl)pyruvate. (R)-3-(4-Hydroxyphenyl)lactate + NADP+ <=> 3-(4-Hydroxyphenyl)pyruvate + NADPH + H+ (R03339, EC 1.1.1.237). Catalysed by hydroxyphenylpyruvate reductase: 137945320.
* (R)-3-(3,4-Dihydroxyphenyl)lactate <=> 3-(3,4-Dihydroxyphenyl)pyruvate. (R)-3-(3,4-Dihydroxyphenyl)lactate + NAD+ <=> 3-(3,4-Dihydroxyphenyl)pyruvate + NADH + H+ (R03373, EC 1.1.1.237). Catalysed by hydroxyphenylpyruvate reductase: 137945320.
* 2-Hydroxyglutarate <=> 2-Oxoglutarate. 2-Hydroxyglutarate + FAD <=> 2-Oxoglutarate + FADH2 (R03534, EC 1.1.99.2). Catalysed by 2-hydroxyglutarate dehydrogenase: 137955458.
* 3'-AMP <=> Adenosine. 3'-AMP + H2O <=> Adenosine + Orthophosphate (R01562, EC 3.1.3.6). Catalysed by 5'/3'-nucleotidase: 137946024.
* 3'-UMP <=> Uridine. 3'-UMP + H2O <=> Uridine + Orthophosphate (R01877, EC 3.1.3.6). Catalysed by 5'/3'-nucleotidase: 137946024.
* Carbamate <=> Carbamoyl phosphate. ATP + Carbamate <=> ADP + Carbamoyl phosphate (R01395, EC 6.3.5.5). Catalysed by carbamoyl-phosphate synthase large subunit: 137952980.
* L-Selenocysteine <=> L-Alanine + Hydrogen selenide. L-Selenocysteine + Reduced acceptor <=> Hydrogen selenide + L-Alanine + Acceptor (R03599, EC 4.4.1.16). Catalysed by cysteine desulfurase / selenocysteine lyase: 137966108.
* (9Z,11E)-(13S)-13-Hydroperoxyoctadeca-9,11-dienoic acid <=> Linoleate. Linoleate + Oxygen <=> (9Z,11E)-(13S)-13-Hydroperoxyoctadeca-9,11-dienoic acid (R03626, EC 1.13.11.12). Catalysed by lipoxygenase: 137940262, 137944301, 137955484.
* Linoleate <=> Phosphatidylcholine. Phosphatidylcholine + H2O <=> 1-Acyl-sn-glycero-3-phosphocholine + Linoleate (R07064, EC 3.1.1.4). Catalysed by secretory phospholipase A2: 137956325.
* Aminoacetone <=> Methylglyoxal. Aminoacetone + H2O + Oxygen <=> Methylglyoxal + Ammonia + Hydrogen peroxide (R02529, EC 1.4.3.21). Catalysed by primary-amine oxidase: 137946832, 137948295, 137954502, 137967107.
* Tryparedoxin <=> Tryparedoxin disulfide. 2'-Deoxyribonucleoside diphosphate + Tryparedoxin disulfide + H2O <=> Ribonucleoside diphosphate + Tryparedoxin (R08363, EC 1.17.4.1). Catalysed by ribonucleoside-diphosphate reductase subunit M1: 137955627.
* Protein lysine <=> Protein N6-methyl-L-lysine. Protein lysine + S-Adenosyl-L-methionine <=> Protein N6-methyl-L-lysine + S-Adenosyl-L-homocysteine (R03875, EC 2.1.1.354, 2.1.1.357, 2.1.1.60). Catalysed by [histone H3]-lysine4/36 N-trimethyltransferase SMYD: 137940935; [histone H3]-lysine36 N-dimethyltransferase SETMAR: 137933897; calmodulin-lysine N-methyltransferase: 137944921; [histone H3]-lysine4 N-trimethyltransferase ATXR3: 137966703.
* Protein N6-methyl-L-lysine <=> Protein N6,N6-dimethyl-L-lysine. S-Adenosyl-L-methionine + Protein N6-methyl-L-lysine <=> S-Adenosyl-L-homocysteine + Protein N6,N6-dimethyl-L-lysine (R04866, EC 2.1.1.354, 2.1.1.357, 2.1.1.60). Catalysed by [histone H3]-lysine4/36 N-trimethyltransferase SMYD: 137940935; [histone H3]-lysine36 N-dimethyltransferase SETMAR: 137933897; calmodulin-lysine N-methyltransferase: 137944921; [histone H3]-lysine4 N-trimethyltransferase ATXR3: 137966703.
* Protein N6,N6-dimethyl-L-lysine <=> Protein N6,N6,N6-trimethyl-L-lysine. S-Adenosyl-L-methionine + Protein N6,N6-dimethyl-L-lysine <=> S-Adenosyl-L-homocysteine + Protein N6,N6,N6-trimethyl-L-lysine (R04867, EC 2.1.1.354, 2.1.1.60). Catalysed by [histone H3]-lysine4/36 N-trimethyltransferase SMYD: 137940935; calmodulin-lysine N-methyltransferase: 137944921; [histone H3]-lysine4 N-trimethyltransferase ATXR3: 137966703.
* Glutaminyl-tRNA <=> L-Glutamyl-tRNA(Gln). Glutaminyl-tRNA + L-Glutamate + Orthophosphate + ADP <=> L-Glutamyl-tRNA(Gln) + L-Glutamine + ATP + H2O (R03905, EC 6.3.5.7). Catalysed by aspartyl-tRNA(Asn)/glutamyl-tRNA(Gln) amidotransferase subunit A: 137936444; aspartyl-tRNA(Asn)/glutamyl-tRNA(Gln) amidotransferase subunit B: 137958028; aspartyl-tRNA(Asn)/glutamyl-tRNA(Gln) amidotransferase subunit C: 137957204.
* 3'-CMP <=> Cytidine. 3'-CMP + H2O <=> Cytidine + Orthophosphate (R02370, EC 3.1.3.6). Catalysed by 5'/3'-nucleotidase: 137946024.
* 3-Hydroxyisovaleryl-CoA <=> 3-Methylcrotonyl-CoA. 3-Hydroxyisovaleryl-CoA <=> 3-Methylcrotonyl-CoA + H2O (R04137, EC 4.2.1.17). Catalysed by enoyl-CoA hydratase: 137957095.
* alpha-D-Galactosyl-(1->4)-beta-D-galactosyl-(1->4)-beta-D-glucosyl-(1<->1)-ceramide <=> Lactosylceramide. alpha-D-Galactosyl-(1->4)-beta-D-galactosyl-(1->4)-beta-D-glucosyl-(1<->1)-ceramide + H2O <=> D-Galactose + Lactosylceramide (R03618, EC 3.2.1.22). Catalysed by alpha-galactosidase: 137938969, 137965687.
* (2S,3S)-3-Hydroxy-2-methylbutanoyl-CoA <=> 2-Methylbut-2-enoyl-CoA. (2S,3S)-3-Hydroxy-2-methylbutanoyl-CoA <=> 2-Methylbut-2-enoyl-CoA + H2O (R04204, EC 4.2.1.17). Catalysed by enoyl-CoA hydratase: 137957095.
* 2-Methylbut-2-enoyl-CoA <=> (S)-2-Methylbutanoyl-CoA. (S)-2-Methylbutanoyl-CoA + Acceptor <=> 2-Methylbut-2-enoyl-CoA + Reduced acceptor (R03172, EC 1.3.8.7). Catalysed by acyl-CoA dehydrogenase: 137955694.
* O-1-Alk-1-enyl-2-acyl-sn-glycero-3-phosphoethanolamine <=> 2-Acyl-1-(1-alkenyl)-sn-glycero-3-phosphate. O-1-Alk-1-enyl-2-acyl-sn-glycero-3-phosphoethanolamine + H2O <=> 2-Acyl-1-(1-alkenyl)-sn-glycero-3-phosphate + Ethanolamine (R07385, EC 3.1.4.4). Catalysed by phospholipase D1/2: 137935912, 137938130, 137947788, 137962074; phospholipase D3/4: 137949908.
* Phosphatidylinositol-3,4,5-trisphosphate <=> 1-Phosphatidyl-D-myo-inositol 4,5-bisphosphate. Phosphatidylinositol-3,4,5-trisphosphate + H2O <=> 1-Phosphatidyl-D-myo-inositol 4,5-bisphosphate + Orthophosphate (R04513, EC 3.1.3.67). Catalysed by phosphatidylinositol-3,4,5-trisphosphate 3-phosphatase and dual-specificity protein phosphatase PTEN: 137962922.
* D-Galactosyl-N-acetyl-D-galactosaminyl-(N-acetylneuraminyl)-D-galactosyl-D-glucosylceramide <=> N-Acetyl-D-galactosaminyl-(N-acetylneuraminyl)-D-galactosyl-D-glucosylceramide. D-Galactosyl-N-acetyl-D-galactosaminyl-(N-acetylneuraminyl)-D-galactosyl-D-glucosylceramide + H2O <=> N-Acetyl-D-galactosaminyl-(N-acetylneuraminyl)-D-galactosyl-D-glucosylceramide + D-Galactose (R04633, EC 3.2.1.23). Catalysed by beta-galactosidase: 137945521.
* 5-Hydroxyindoleacetaldehyde <=> 5-Hydroxyindoleacetate. 5-Hydroxyindoleacetaldehyde + NAD+ + H2O <=> 5-Hydroxyindoleacetate + H+ + NADH (R04903, EC 1.2.1.3). Catalysed by aldehyde dehydrogenase (NAD+): 137940371, 137958842; aldehyde dehydrogenase family 7 member A1: 137960103.
* L-Selenomethionine <=> Se-Methylselenomethionine. S-Adenosyl-L-methionine + L-Selenomethionine <=> S-Adenosyl-L-homocysteine + Se-Methylselenomethionine (R04772, EC 2.1.1.12). Catalysed by methionine S-methyltransferase: 137950184.
* GA1 <=> GA2. GA1 + H2O <=> GA2 + D-Galactose (R05112, EC 3.2.1.23). Catalysed by beta-galactosidase: 137945521.
* Guanosine 3'-phosphate <=> Guanosine. Guanosine 3'-phosphate + H2O <=> Guanosine + Orthophosphate (R02148, EC 3.1.3.6). Catalysed by 5'/3'-nucleotidase: 137946024.
* trans-3-Chloroacrylic acid <=> trans-3-Chloroallyl aldehyde. trans-3-Chloroallyl aldehyde + H2O <=> trans-3-Chloroacrylic acid + 2 H+ (R05237, EC 1.2.1.3). Catalysed by aldehyde dehydrogenase (NAD+): 137940371, 137958842.
* trans-3-Chloroallyl aldehyde <=> trans-3-Chloro-2-propene-1-ol. trans-3-Chloro-2-propene-1-ol + NAD+ <=> trans-3-Chloroallyl aldehyde + NADH + H+ (R05233, EC 1.1.1.1). Catalysed by S-(hydroxymethyl)glutathione dehydrogenase / alcohol dehydrogenase: 137941030.
* cis-3-Chloroacrylic acid <=> cis-3-Chloroallyl aldehyde. cis-3-Chloroallyl aldehyde + H2O <=> cis-3-Chloroacrylic acid + 2 H+ (R05238, EC 1.2.1.3). Catalysed by aldehyde dehydrogenase (NAD+): 137940371, 137958842.
* cis-3-Chloroallyl aldehyde <=> cis-3-Chloro-2-propene-1-ol. cis-3-Chloro-2-propene-1-ol + NAD+ <=> cis-3-Chloroallyl aldehyde + NADH + H+ (R05234, EC 1.1.1.1). Catalysed by S-(hydroxymethyl)glutathione dehydrogenase / alcohol dehydrogenase: 137941030.
* Chloroacetic acid <=> Chloroacetaldehyde. Chloroacetaldehyde + NAD+ + H2O <=> Chloroacetic acid + NADH + H+ (R05286, EC 1.2.1.3). Catalysed by aldehyde dehydrogenase (NAD+): 137940371, 137958842.
* 1-Phosphatidyl-1D-myo-inositol 3,5-bisphosphate <=> 1-Phosphatidyl-1D-myo-inositol 3-phosphate. ATP + 1-Phosphatidyl-1D-myo-inositol 3-phosphate <=> ADP + 1-Phosphatidyl-1D-myo-inositol 3,5-bisphosphate (R05802, EC 2.7.1.150). Catalysed by 1-phosphatidylinositol-3-phosphate 5-kinase: 137957371.
* Kaempferol <=> Quercetin. Kaempferol + [Reduced NADPH---hemoprotein reductase] + Oxygen <=> Quercetin + [Oxidized NADPH---hemoprotein reductase] + H2O (R06538, EC 1.14.14.82). Catalysed by flavonoid 3'-monooxygenase: 137952231.
* Cyanidin <=> Leucocyanidin. Cyanidin + Succinate + CO2 + 2 H2O <=> Leucocyanidin + 2-Oxoglutarate + Oxygen + H+ (R05036, EC 1.14.20.4). Catalysed by anthocyanidin synthase: 137939315.
* Leucocyanidin <=> Taxifolin. Leucocyanidin + NADP+ <=> Taxifolin + NADPH + H+ (R03636, EC 1.1.1.219). Catalysed by bifunctional dihydroflavonol 4-reductase/flavanone 4-reductase: 137941349.
* Leucocyanidin <=> Taxifolin. Leucocyanidin + 2-Oxoglutarate + Oxygen <=> Taxifolin + Succinate + CO2 + H2O (R05723, EC 1.14.20.4). Catalysed by anthocyanidin synthase: 137939315.
* 1-(1-Alkenyl)-sn-glycero-3-phosphoethanolamine <=> O-1-Alk-1-enyl-2-acyl-sn-glycero-3-phosphoethanolamine. O-1-Alk-1-enyl-2-acyl-sn-glycero-3-phosphoethanolamine + H2O <=> 1-(1-Alkenyl)-sn-glycero-3-phosphoethanolamine + Carboxylate (R07379, EC 3.1.1.4). Catalysed by secretory phospholipase A2: 137956325.
* Typhasterol <=> Castasterone. Typhasterol + NADPH + H+ + Oxygen <=> Castasterone + NADP+ + H2O (R07470, EC 1.14.-.-). Catalysed by typhasterol/6-deoxotyphasterol 2alpha-hydroxylase: 137956661.
* N-Acetyl-D-galactosamine <=> N-Acetyl-alpha-D-galactosamine 1-phosphate. N-Acetyl-D-galactosamine + ATP <=> N-Acetyl-alpha-D-galactosamine 1-phosphate + ADP (R08967, EC 2.7.1.157). Catalysed by N-acetylgalactosamine kinase: 137958902.
* 7(1)-Hydroxychlorophyll a <=> Chlorophyll a. 7(1)-Hydroxychlorophyll a + 2 Reduced ferredoxin + 2 H+ <=> Chlorophyll a + 2 Oxidized ferredoxin + H2O (R09071, EC 1.17.7.2). Catalysed by 7-hydroxymethyl chlorophyll a reductase: 137962307.
* Links Long-chain acyl-CoA and CoA. Long-chain acyl-CoA + H2O <=> Long-chain fatty acid + CoA (R09450, EC 3.1.2.2). Catalysed by acyl-coenzyme A thioesterase 1/2/4: 137938869.
* Linamarin <=> Acetone cyanohydrin. Linamarin + H2O <=> Acetone cyanohydrin + beta-D-Glucose (R10040, EC 3.2.1.21). Catalysed by beta-glucosidase: 137940224, 137940452, 137943885, 137945371, 137950929, 137956327, 137962033; beta-glucosidase: 137960607, 137963211; beta-glucosidase: 137935963, 137948325, 137955117, 137955876, 137963092.
* Very-long-chain (3R)-3-hydroxyacyl-CoA <=> Very-long-chain 3-oxoacyl-CoA. Very-long-chain (3R)-3-hydroxyacyl-CoA + NADP+ <=> Very-long-chain 3-oxoacyl-CoA + NADPH + H+ (R10826, EC 1.1.1.330). Catalysed by 17beta-estradiol 17-dehydrogenase / very-long-chain 3-oxoacyl-CoA reductase: 137953347.
* 1-Phosphatidyl-1D-myo-inositol 3,5-bisphosphate <=> 1-Phosphatidyl-1D-myo-inositol 5-phosphate. 1-Phosphatidyl-1D-myo-inositol 3,5-bisphosphate + H2O <=> 1-Phosphatidyl-1D-myo-inositol 5-phosphate + Orthophosphate (R10928, EC 3.1.3.95). Catalysed by myotubularin-related protein 1/2: 137958815.
* (S)-2-Aminobutanoate <=> 2-Oxobutanoate. (S)-2-Aminobutanoate + 2-Oxoglutarate <=> 2-Oxobutanoate + L-Glutamate (R10991, EC 2.6.1.42). Catalysed by branched-chain amino acid aminotransferase: 137951358, 137962622.
* (S)-2-Aminobutanoate <=> 2-Oxobutanoate. L-Alanine + 2-Oxobutanoate <=> Pyruvate + (S)-2-Aminobutanoate (R10992, EC 2.6.1.44). Catalysed by alanine-glyoxylate transaminase / (R)-3-amino-2-methylpropionate-pyruvate transaminase: 137966233.
* (S)-2-Aminobutanoate <=> gamma-L-Glutamyl-L-2-aminobutyrate. ATP + L-Glutamate + (S)-2-Aminobutanoate <=> ADP + Orthophosphate + gamma-L-Glutamyl-L-2-aminobutyrate (R10993, EC 6.3.2.2). Catalysed by glutamate---cysteine ligase: 137938612, 137943890.
* gamma-L-Glutamyl-L-2-aminobutyrate <=> Ophthalmate. ATP + gamma-L-Glutamyl-L-2-aminobutyrate + Glycine <=> ADP + Orthophosphate + Ophthalmate (R10994, EC 6.3.2.3). Catalysed by glutathione synthase: 137959161.
* (R)-3-(3,4-Dihydroxyphenyl)lactate <=> 3-(3,4-Dihydroxyphenyl)pyruvate. (R)-3-(3,4-Dihydroxyphenyl)lactate + NADP+ <=> 3-(3,4-Dihydroxyphenyl)pyruvate + NADPH + H+ (R12252, EC 1.1.1.237). Catalysed by hydroxyphenylpyruvate reductase: 137945320.
* Polyprenol <=> Dolichol. Dolichol + NADP+ <=> Polyprenol + NADPH + H+ (R12299, EC 1.3.1.94). Catalysed by 3-oxo-5-alpha-steroid 4-dehydrogenase 3 / polyprenol reductase: 137934525.
* Dolichol <=> Dolichyl phosphate. CTP + Dolichol <=> CDP + Dolichyl phosphate (R01018, EC 2.7.1.108). Catalysed by dolichol kinase: 137944423.
* Dolichal <=> ditrans,polycis-Polyprenal. Dolichal + NADP+ <=> ditrans,polycis-Polyprenal + NADPH + H+ (R13444, EC 1.3.1.94). Catalysed by 3-oxo-5-alpha-steroid 4-dehydrogenase 3 / polyprenol reductase: 137934525.
* C22972 <=> C22966 + Hexadecanoic acid. C22972 + H2O <=> C22966 + Hexadecanoic acid (R12687, EC 3.-.-.-). Catalysed by GPI inositol-deacylase: 137936580.
* Daidzin <=> Daidzein. Daidzin + H2O <=> Daidzein + beta-D-Glucose (R13051, EC 3.2.1.21). Catalysed by beta-glucosidase: 137960607, 137963211; beta-glucosidase: 137935963, 137948325, 137955117, 137955876, 137963092.

[Other genes on the map]
* 137948802: cytochrome b-c1 complex subunit Rieske-4, mitochondrial-like [K00411; EC 7.1.1.8]
* 137960320: cytochrome b-c1 complex subunit 6-1, mitochondrial [K00416]
* 137956619: cytochrome b-c1 complex subunit 9, mitochondrial-like [K00419]
* 137934730: ATP synthase delta chain, chloroplastic [K02113]
* 137965838: F-type H+-transporting ATPase subunit gamma [K02115]
* 137940397: ATP synthase subunit beta, mitochondrial-like [K02133; EC 7.1.2.2]
* 137955254: F-type H+-transporting ATPase subunit epsilon [K02135]
* 137962634: V-type proton ATPase subunit H-like [K02144]
* 137940271: V-type proton ATPase catalytic subunit A [K02145; EC 7.1.2.2]
* 137949554: V-type H+-transporting ATPase subunit B [K02147]
* 137941237: V-type H+-transporting ATPase subunit D [K02149]
* 137942829: V-type proton ATPase subunit E-like [K02150]
* 137965889: V-type proton ATPase subunit E1-like [K02150]
* 137962707: V-type H+-transporting ATPase subunit e [K02153]
* 137965854: V-type proton ATPase subunit a1-like [K02154]
* 137959176: V-type proton ATPase 16 kDa proteolipid subunit-like [K02155]
* 137938867: cytochrome c oxidase assembly protein subunit 11 [K02258]
* 137946917: cytochrome c oxidase copper chaperone 2-like [K02260]
* 137946163: cytochrome c oxidase subunit 6b-2 [K02267]
* 137956498: ferredoxin, root R-B2-like [K02639]
* 137953884: photosystem I subunit III [K02694]
* 137951601: photosystem I subunit X [K02698]
* 137962462: photosystem I subunit XI [K02699]
* 137955986: photosystem I subunit PsaN [K02701]
* 137958985: photosystem II 22kDa protein [K03542]
* 137951339: NADH dehydrogenase (ubiquinone) Fe-S protein 4 [K03937]
* 137958938: NADH dehydrogenase (ubiquinone) Fe-S protein 5 [K03938]
* 137934598: NADH dehydrogenase (ubiquinone) Fe-S protein 6 [K03939]
* 137942512: NADH dehydrogenase (ubiquinone) 1 alpha subcomplex subunit 1 [K03945]
* 137963578: NADH dehydrogenase (ubiquinone) 1 alpha subcomplex subunit 2 [K03946]
* 137941199: NADH dehydrogenase (ubiquinone) 1 alpha subcomplex subunit 5 [K03949]
* 137946268: NADH dehydrogenase (ubiquinone) 1 alpha subcomplex subunit 6 [K03950]
* 137956444: NADH dehydrogenase [ubiquinone] 1 alpha subcomplex subunit 8-B [K03952]
* 137942742: acyl carrier protein 3, mitochondrial-like isoform X1 [K03955]
* 137956034: acyl carrier protein 1, mitochondrial-like [K03955]
* 137939218: NADH dehydrogenase (ubiquinone) 1 beta subcomplex subunit 7 [K03963]
* 137956313: NADH dehydrogenase (ubiquinone) 1 beta subcomplex subunit 9 [K03965]
* 137945569: GPI-anchor transamidase subunit GAA1 [K05289]
* 137953425: GPI-anchor transamidase subunit K [K05290]
* 137949530: GPI-anchor transamidase subunit S [K05291]
* 137965768: GPI-anchor transamidase subunit T [K05292]
* 137951822: GPI-anchor transamidase subunit U [K05293]
* 137963753: photosystem II 13kDa protein [K08903]
* 137952938: cytochrome c6 [K08906]
* 137941821: light-harvesting complex I chlorophyll a/b binding protein 5 [K08911]
* 137956087: chlorophyll a-b binding protein of LHCII type I, chloroplastic-like [K08912]
* 137966530: chlorophyll a-b binding protein 5, chloroplastic-like [K08913]
* 137966601: chlorophyll a-b binding protein 5, chloroplastic [K08913]
* 137950670: light-harvesting complex II chlorophyll a/b binding protein 5 [K08916]
* 137967179: NADH dehydrogenase (ubiquinone) 1 alpha subcomplex subunit 12 [K11352]
* 137963018: NADH dehydrogenase (ubiquinone) 1 alpha subcomplex subunit 13 [K11353]
* 137950319: light-harvesting complex II chlorophyll a/b binding protein 7 [K14172]
* 137959976: alpha-1,4-fucosyltransferase [K14412; EC 2.4.1.65]
* 137942100: L-glutamine---4-(methylsulfanyl)-2-oxobutanoate aminotransferase [K23977; EC 2.6.1.117]
* 137955747: membrane-bound O-acyltransferase GUP1_2 [K25162]
* 137945373: beta-colubrine 11-hydroxylase [K27788; EC 1.14.14.190]
* 137962174: beta-colubrine 11-hydroxylase [K27788; EC 1.14.14.190]

[Modules complete in this genome]
* Lysine biosynthesis, DAP aminotransferase pathway, aspartate => lysine (M00527)
* Jasmonic acid biosynthesis (M00113)
* Valine/isoleucine biosynthesis, pyruvate => valine / 2-oxobutanoate => isoleucine (M00019)
* Cysteine biosynthesis, serine => cysteine (M00021)
* Shikimate pathway, phosphoenolpyruvate + erythrose-4P => chorismate (M00022)
* Tryptophan biosynthesis, chorismate => tryptophan (M00023)
* GABA (gamma-Aminobutyrate) shunt (M00027)
* Riboflavin biosynthesis, plants and bacteria, GTP => riboflavin/FMN/FAD (M00125)
* C10-C20 isoprenoid biosynthesis, plants (M00366)
* Histidine biosynthesis, PRPP => histidine (M00026)
* Ornithine biosynthesis, glutamate => ornithine (M00028)
* Pyrimidine degradation, uracil => beta-alanine, thymine => 3-aminoisobutanoate (M00046)
* De novo purine biosynthesis, PRPP + glutamine => IMP (M00048)
* Adenine ribonucleotide biosynthesis, IMP => ADP,ATP (M00049)
* Inositol phosphate metabolism, Ins(1,3,4)P3 => phytate (M00132)
* Polyamine biosynthesis, arginine => ornithine => putrescine (M00134)
* Methionine salvage pathway (M00034)
* Leucine degradation, leucine => acetoacetate + acetyl-CoA (M00036)
* beta-Oxidation, acyl-CoA synthesis (M00086)
* Flavanone biosynthesis, phenylalanine => naringenin (M00137)
* Flavonoid biosynthesis, naringenin => pelargonidin (M00138)
* N-glycan precursor biosynthesis (M00055)
* Monolignol biosynthesis, phenylalanine/tyrosine => monolignol (M00039)
* Citrate cycle, first carbon oxidation, oxaloacetate => 2-oxoglutarate (M00010)
* Glyoxylate cycle (M00012)
* Glycolysis, core module involving three-carbon compounds (M00002)
* Gluconeogenesis, oxaloacetate => fructose-6P (M00003)
* Pentose phosphate pathway, oxidative phase, glucose-6P => ribulose-5P (M00006)
* Glycolysis (Embden-Meyerhof pathway), glucose => pyruvate (M00001)
* Glutathione biosynthesis, glutamate => glutathione (M00118)
* Pentose phosphate pathway, non-oxidative phase, fructose-6P => ribose-5P (M00007)
* Proline biosynthesis, glutamate => proline (M00015)
* Heme biosynthesis, plants and bacteria, glutamate => heme (M00121)
* Biotin biosynthesis, pimeloyl-ACP/CoA => biotin (M00123)
* C5 isoprenoid biosynthesis, mevalonate pathway (M00095)
* C5 isoprenoid biosynthesis, non-mevalonate pathway (M00096)
* Sphingosine biosynthesis (M00099)
* C4-dicarboxylic acid cycle, phosphoenolpyruvate carboxykinase type (M00170)
* C4-dicarboxylic acid cycle, NAD - malic enzyme type (M00171)
* C4-dicarboxylic acid cycle, NADP - malic enzyme type (M00172)
* UDP-Glc biosynthesis, Glc => UDP-Glc (M00549)
* Assimilatory nitrate reduction, nitrate => ammonia (M00531)
* N-glycosylation by oligosaccharyltransferase (M00072)
* N-glycan precursor trimming (M00073)
* Isoleucine biosynthesis, threonine => 2-oxobutanoate => isoleucine (M00570)
* Leucine biosynthesis, 2-oxoisovalerate => 2-oxoisocaproate (M00432)
* Pectin degradation (M00081)
* Fatty acid biosynthesis, elongation (M00083)
* CAM (Crassulacean acid metabolism), dark (M00168)
* beta-Oxidation (M00087)
* Triacylglycerol biosynthesis (M00089)
* Ceramide biosynthesis (M00094)
* CAM (Crassulacean acid metabolism), light (M00169)
* Arginine biosynthesis, ornithine => arginine (M00844)
* Glycogen biosynthesis, glucose-1P => glycogen/starch (M00854)
* Lipoic acid biosynthesis, plants and bacteria, octanoyl-ACP => dihydrolipoyl-E2/H (M00881)
* Lipoic acid biosynthesis, eukaryotes, octanoyl-ACP => dihydrolipoyl-H (M00882)
* UDP-GlcNAc biosynthesis, eukaryotes, Fru-6P => UDP-GlcNAc (M00892)
* Pyrimidine deoxyribonucleotide biosynthesis, UDP => dTTP (M00938)
* Gibberellin A12 biosynthesis, plants, GAPP => GA12 (M00927)
* Proline degradation, proline => glutamate (M00970)
* Proline metabolism (M00972)
* Phytosterol biosynthesis, squalene 2,3-epoxide => campesterol/sitosterol (M00917)
* Phylloquinone biosynthesis, chorismate (+ phytyl-PP) => phylloquinol (M00932)
* Thiamine salvage pathway, HMP/HET => TMP (M00899)
* UDP-L-Ara biosynthesis, L-Ala => UDP-L-Ala (M00998)
* UDP-Xyl/L-Ara biosynthesis, UDP-Glc => UDP-Xyl => UDP-L-Ala (M00997)
* UDP-GlcA/GalA biosynthesis, UDP-Glc => UDP-GlcA => UDP-GalA (M00999)
* UDP-L-Rha biosynthesis, UDP-Glc => UDP-L-Rha (M01021)
* UDP-GlcA biosynthesis, myo-inositol => GlcA => UDP-GlcA (M00994)
* UDP-GlcNAc biosynthesis, GlcNAc => UDP-GlcNAc (M01003)
* GDP-Man biosynthesis, Man => GDP-Man (M01015)
* Assimilatory sulfate reduction, plants, sulfate => H2S (M00987)
* Zeaxanthin biosynthesis, lycopene => beta-carotene => zeaxanthin (M01045)
* GDP-L-Fuc biosynthesis, L-Fuc => GDP-L-Fuc (M01001)
* GDP-Man biosynthesis, Fru-6P => GDP-Man (M01000)
